One subsystem of Leptospira interrogans serovar Lai str. 56601 SEED model (ModelSEED/ProjectNotebooks), a genome-scale metabolic model of Leptospira interrogans serovar Lai str. 56601: 3 reactions and 2 genes.

1. UTP:alpha-D-glucose-1-phosphate uridylyltransferase, EC 2.7.7.9
   UTP + Glucose-1-phosphate ⇌ PPi + UDP-glucose  (cytosol)
   Genes: peg.4622

2. ATP:D-glucose 6-phosphotransferase, EC 2.7.1.1
   ATP + beta-D-Glucose ⇌ ADP + beta-D-Glucose 6-phosphate  (cytosol)
   Genes: peg.1437

3. ATP:D-glucose 6-phosphotransferase, EC 2.7.1.1
   ATP + D-Glucose ⇌ ADP + D-glucose-6-phosphate  (cytosol)
   Genes: peg.1437

Genes: peg.4622, peg.1437

Subsystem: Sucrose Metabolism